Bordetella_SEED_model (YongNie-PKU/GSMM-models): One carbon pool by folate
Organism: an organism or community that the file does not name
10 reactions and 6 genes.
The model file names no subsystems; reactions are grouped by the subsystem or pathway that their identifiers have in BiGG, VMH, KEGG or MetaCyc, so a group may be only a fragment of its pathway.

- NADP + 5-Methyltetrahydrofolate <=> NADPH + H+ + 5-10-Methylenetetrahydrofolate in the cytosol_0. 5-methyltetrahydrofolate:NADP+ oxidoreductase (EC 1.5.1.20), encoded by ASC64924.1.
- NADP + 5-10-Methylenetetrahydrofolate <=> NADPH + 5-10-Methenyltetrahydrofolate in the cytosol_0. 5,10-methylenetetrahydrofolate:NADP+ oxidoreductase (EC 1.5.1.5), encoded by ASC68160.1 and ASC68160.1.
- H2O + 5-10-Methenyltetrahydrofolate <=> H+ + 10-Formyltetrahydrofolate in the cytosol_0. 5,10-Methenyltetrahydrofolate 5-hydrolase(decyclizing) (EC 3.5.4.9), encoded by ASC68160.1 and ASC68160.1.
- 2 H+ + Tetrahydrofolate + N-Formyl-GAR <=> H2O + 5-10-Methenyltetrahydrofolate + GAR in the cytosol_0. rxn03005 (EC 2.1.2.2), encoded by ASC68947.1.
- H2O + 5-10-Methenyltetrahydrofolate <=> H+ + 5-Formyltetrahydrofolate in the cytosol_0. S Aminomethyldihydrolipoylprotein 6S tetrahydrofolate aminomethyltransferase ammonia forming (EC 2.1.2.10), encoded by ASC68947.1.
- L-Glutamate + 5-Formyltetrahydrofolate <=> H+ + Tetrahydrofolate + N-Formyl-L-glutamate in the cytosol_0. 5-Formyltetrahydrofolate:L-glutamate N-formiminotransferase (EC 2.1.2.5), encoded by ASC65032.1.
- NADP + Tetrahydrofolate <=> NADPH + H+ + Dihydrofolate in the cytosol_0. 5,6,7,8-Tetrahydrofolate:NADP+ oxidoreductase (EC 1.5.1.3), encoded by ASC65575.1.
- NADP + Dihydrofolate <=> NADPH + H+ + Folate in the cytosol_0. Dihydrofolate:NADP+ oxidoreductase (EC 1.5.1.3), encoded by ASC65575.1.
- ATP + 5-Formyltetrahydrofolate => ADP + Phosphate + 5-10-Methenyltetrahydrofolate in the cytosol_0. 5-Formyltetrahydrofolate cyclo-ligase (ADP-forming) (EC 6.3.3.2), encoded by ASC68782.1.
- NAD + 5-Methyltetrahydrofolate <=> NADH + H+ + 5-10-Methylenetetrahydrofolate in the cytosol_0. 5-methyltetrahydrofolate:NAD+ oxidoreductase (EC 1.5.1.20), encoded by ASC64924.1.

Genes: ASC64924.1, ASC68160.1, ASC65032.1, ASC68782.1, ASC68947.1, ASC65575.1